Ochrobactrum_A_rhizosphaerae_MAG_01_testmultiplegenomes (TheMEMOLab/SalmonMicrobialGenomeAtlas_SMGA): Galactose metabolism
Organism: an organism or community that the file does not name
7 reactions and 12 genes.
The model file names no subsystems; reactions are grouped by the subsystem or pathway that their identifiers have in BiGG, VMH, KEGG or MetaCyc, so a group may be only a fragment of its pathway.

- UDPglucose <-> UDPgalactose in the cytosol. UDP glucose 4 epimerase (EC 5.1.3.2), encoded by Ochrobactrum_A_rhizosphaerae_MAG_01__testmultiplegenomes.RAST.CDS.2621 or Ochrobactrum_A_rhizosphaerae_MAG_01__testmultiplegenomes.RAST.CDS.896 or Ochrobactrum_A_rhizosphaerae_MAG_01__testmultiplegenomes.RAST.CDS.1778 or Ochrobactrum_A_rhizosphaerae_MAG_01__testmultiplegenomes.RAST.CDS.3089.
- NAD+ + D-Galactose <-> H+ + NADH + ggalctnlctn in the cytosol. D Galactose NAD plus 1 oxidoreductase (EC 1.1.1.48), encoded by Ochrobactrum_A_rhizosphaerae_MAG_01__testmultiplegenomes.RAST.CDS.3411.
- D-Galactonate -> H2O + 2-Dehydro-3-deoxy-D-galactonate in the cytosol. D Galactonate hydro lyase (EC 4.2.1.6), encoded by Ochrobactrum_A_rhizosphaerae_MAG_01__testmultiplegenomes.RAST.CDS.3410.
- ATP + 2-Dehydro-3-deoxy-D-galactonate -> H+ + ADP + 2-Dehydro-3-deoxy-D-galactonate 6-phosphate in the cytosol. ATP 2 dehydro 3 deoxy galactonokinase (EC 2.7.1.178, 2.7.1.58), encoded by Ochrobactrum_A_rhizosphaerae_MAG_01__testmultiplegenomes.RAST.CDS.3409.
- 2-Dehydro-3-deoxy-D-galactonate 6-phosphate <-> Pyruvate + Glyceraldehyde 3-phosphate in the cytosol. 2 dehydro 3 deoxy D galactonate 6 phosphate D glyceraldehyde 3 phosphate lyase pyruvate forming (EC 4.1.2.21, 4.1.2.55), encoded by Ochrobactrum_A_rhizosphaerae_MAG_01__testmultiplegenomes.RAST.CDS.3408.
- H2O + N Acetyl D galactosamine 6 phosphate C8H16NO9P <-> Acetate + D Galactosamine 6 phosphate C6H14NO8P in the cytosol. N acetyl D galactosamine 6 phosphate amidohydrolase (EC 3.5.1.25), encoded by Ochrobactrum_A_rhizosphaerae_MAG_01__testmultiplegenomes.RAST.CDS.3171.
- Galactitol + nprsphis <-> Galactitol 1-phosphate + phis in the cytosol. Protein Npai phosphohistidine sugar Npai phosphotransferase (EC 2.7.1.69), encoded by Ochrobactrum_A_rhizosphaerae_MAG_01__testmultiplegenomes.RAST.CDS.1730 or Ochrobactrum_A_rhizosphaerae_MAG_01__testmultiplegenomes.RAST.CDS.1731 or Ochrobactrum_A_rhizosphaerae_MAG_01__testmultiplegenomes.RAST.CDS.1732.

Genes: Ochrobactrum_A_rhizosphaerae_MAG_01__testmultiplegenomes.RAST.CDS.2621, Ochrobactrum_A_rhizosphaerae_MAG_01__testmultiplegenomes.RAST.CDS.896, Ochrobactrum_A_rhizosphaerae_MAG_01__testmultiplegenomes.RAST.CDS.1778, Ochrobactrum_A_rhizosphaerae_MAG_01__testmultiplegenomes.RAST.CDS.3089, Ochrobactrum_A_rhizosphaerae_MAG_01__testmultiplegenomes.RAST.CDS.3408, Ochrobactrum_A_rhizosphaerae_MAG_01__testmultiplegenomes.RAST.CDS.3411, Ochrobactrum_A_rhizosphaerae_MAG_01__testmultiplegenomes.RAST.CDS.3410, Ochrobactrum_A_rhizosphaerae_MAG_01__testmultiplegenomes.RAST.CDS.3409, Ochrobactrum_A_rhizosphaerae_MAG_01__testmultiplegenomes.RAST.CDS.3171, Ochrobactrum_A_rhizosphaerae_MAG_01__testmultiplegenomes.RAST.CDS.1730, Ochrobactrum_A_rhizosphaerae_MAG_01__testmultiplegenomes.RAST.CDS.1731, Ochrobactrum_A_rhizosphaerae_MAG_01__testmultiplegenomes.RAST.CDS.1732